One subsystem of iPae_1146 (maxm4/paSAmcs), a genome-scale metabolic model of Pseudomonas aeruginosa PAO1: 11 reactions and 30 genes.

- L-Alanine ⇌ D-Alanine in the cytoplasm. alanine racemase (irreversible) (EC 5.1.1.1), encoded by dadX [PA5302] or alr [PA4930].
- FAD + H2O + D-Alanine → FADH2 + Pyruvate + NH3 in the cytoplasm. D-Amino acid dehydrogenase (EC 1.4.99.1), encoded by dadA [PA5304].
- 2-Oxoglutarate + L-Alanine ⇌ Pyruvate + L-Glutamate in the cytoplasm. L-alanine transaminase (EC 2.6.1.2), encoded by PA2828.
- L-Glutamate ⇌ D-Glutamate in the cytoplasm. glutamate racemase (EC 5.1.1.3), encoded by murI [PA4662].
- H2O + O2 + D-Alanine → H2O2 + Pyruvate + NH3 in the cytoplasm. D-amino acid oxidase (EC 1.4.3.3, 1.4.3.19), encoded by PA0534 or PA1489 or PA1567 or PA3456 or PA5309 or PA4548 or PA1028 or PA1918 or dauA [PA3863] or hcnC [PA2195] or PA1267 or PA1565 or PA3424 or PA5145 or PA2776.
- ATP + 2 D-Alanine → H+ + Phosphate + ADP + Ala-Ala in the cytoplasm. D-AlanineD-Alanine ligase (ADP-forming) (EC 6.3.2.4), encoded by ddlB [PA4410] or ddlA [PA4201].
- H2O + L-Glutamine → L-Glutamate + NH3 in the cytoplasm. glutaminase (EC 3.5.1.2, 3.5.1.38, 6.3.5.5), encoded by PA1638.
- ATP + UDP-MurNAc + L-Alanine → H+ + Phosphate + ADP + UDP-N-acetylmuramoyl-L-alanine in the cytoplasm. UDP-N-acetylmuramoyl-L-alanine synthetase (EC 6.3.2.8), encoded by murC [PA4411].
- H2O + L-Aspartate + ATP + L-Glutamine → L-Glutamate + PPi + AMP + L-Asparagine in the cytoplasm. asparagine synthase (glutamine-hydrolysing) (EC 6.3.5.4), encoded by phzH [PA0051] or PA3459 or PA2084.
- H2O + L-Asparagine → L-Aspartate + NH3 in the cytoplasm. L-asparaginase (EC 3.5.1.1, 3.5.1.38), encoded by ansA [PA2253] or ansB [PA1337].
- L-Aspartate ⇌ Fumarate + NH3 in the cytoplasm. L-aspartase (EC 3.5.1.38, 4.3.1.1), encoded by aspA [PA5429].

Genes: dadA, phzH, PA3459, PA2084, PA0534, PA1489, PA1567, PA3456, PA5309, PA4548, PA1028, PA1918, dauA, hcnC, PA1267, PA1565, PA3424, PA5145, PA2776, ansA, ansB, dadX, alr, PA1638, PA2828, ddlB, ddlA, murC, murI, aspA

Subsystem: Alanine, aspartate and glutamate metabolism